One subsystem of iZM_SDSU (nnguyen3/Zmobilis-OptKnock), a genome-scale metabolic model of Zymomonas mobilis subsp. mobilis ZM4 = ATCC 31821: 30 reactions and 29 genes.

1. Thioredoxin reductase (NADPH), EC 1.6.4.5, 1.8.1.9
   H+ + Oxidized thioredoxin + NADPH => NADP+ + Reduced thioredoxin  (cytosol)
   Genes: ZMO1_ZMO1097 and ZMO1_ZMO1142

2. NAD(P) transhydrogenase (periplasm), EC 1.6.1.1
   2 H+ [periplasm] + NADP+ [cytosol] + NADH [cytosol] => 2 H+ [cytosol] + NAD+ [cytosol] + NADPH [cytosol]
   Genes: ZMO1_ZMO1812 and ZMO1_ZMO1813

3. ATP synthase (four protons for one ATP) (periplasm), EC 3.6.3.14
   4 H+ [periplasm] + ADP [cytosol] + Phosphate [cytosol] <=> 3 H+ [cytosol] + ATP [cytosol] + H2O [cytosol]
   Genes: ZMO1_ZMO0241 and ZMO1_ZMO0242 and ZMO1_ZMO2005 and ZMO1_ZMO0239 and ZMO1_ZMO0238 and ZMO1_ZMO0240 and ZMO1_ZMO0671 and ZMO1_ZMO0669 and ZMO1_ZMO0668 and ZMO1_ZMO0667

4. Polyphosphate kinase
   ATP + Diphosphate => Inorganic triphosphate + ADP  (cytosol)
   Genes: ZMO1_ZMO0712

5. Polyphosphate kinase
   Phosphate + ATP => ADP + Diphosphate  (cytosol)
   Genes: ZMO1_ZMO0712

6. Crotonobetaine-CoA Ligase
   Crotonobetaine + ATP + CoA => ADP + Phosphate + Crotonobetainyl-CoA  (cytosol)
   Genes: ZMO1_ZMO0704

7. D-Carnitine-CoA Ligase
   ATP + D-Carnitine + CoA => ADP + Phosphate + D-carnitinyl-CoA  (cytosol)
   Genes: ZMO1_ZMO0704

8. Carnitine-CoA Ligase
   ATP + L-Carnitine + CoA => ADP + Phosphate + L-Carnitinyl-CoA  (cytosol)
   Genes: ZMO1_ZMO0704

9. L-Lactate dehydrogenase (ubiquinone), EC 1.1.2.3
   L-Lactate + Ubiquinone-10 => Pyruvate + Ubiquinol-10  (cytosol)
   Genes: ZMO1_ZMO0157

10. Glycerol-3-phosphate dehydrogenase (demethylmenaquinone-8), EC 1.1.99.5
   Glycerol 3-phosphate + 2-Demethylmenaquinone 8 => Dihydroxyacetone phosphate + 2-Demethylmenaquinol 8  (cytosol)
   Genes: ZMO1_ZMO0022

11. Trimethylamine N-oxide reductase (demethylmenaquinol 8)
   H+ + Trimethylamine N-oxide + 2-Demethylmenaquinol 8 => 2-Demethylmenaquinone 8 + Trimethylamine + H2O  (cytosol)
   Genes: ZMO1_ZMO1813

12. NADH dehydrogenase (demethylmenaquinone-8 & 0 protons)
   H+ + 2-Demethylmenaquinone 8 + NADH => NAD+ + 2-Demethylmenaquinol 8  (cytosol)
   Genes: ZMO1_ZMO1113 or ZMO1_ZMO1335 or ZMO1_ZMO1949

13. Dimethyl sulfoxide reductase (Demethylmenaquinol 8)
   2-Demethylmenaquinol 8 + Dimethyl sulfoxide => 2-Demethylmenaquinone 8 + H2O + Dimethyl sulfide  (cytosol)
   Genes: ZMO1_ZMO0220

14. NADPH Quinone Reductase (2-Demethylmenaquinone-8)
   H+ + 2-Demethylmenaquinone 8 + NADPH => NADP+ + 2-Demethylmenaquinol 8  (cytosol)
   Genes: ZMO1_ZMO1949

15. Hydrogenase (Demethylmenaquinone-8: 2 protons) (periplasm), EC 1.18.99.1
   2 H+ [cytosol] + 2-Demethylmenaquinone 8 [cytosol] + Hydrogen [cytosol] => 2 H+ [periplasm] + 2-Demethylmenaquinol 8 [cytosol]
   Genes: ZMO1_ZMO0301 or ZMO1_ZMO0176

16. NADH dehydrogenase (menaquinone-8 & 0 protons)
   H+ + Menaquinone 8 + NADH => NAD+ + Menaquinol 8  (cytosol)
   Genes: ZMO1_ZMO1812 and ZMO1_ZMO1813

17. Dimethyl sulfoxide reductase (Menaquinol 8)
   Menaquinol 8 + Dimethyl sulfoxide => H2O + Dimethyl sulfide + Menaquinone 8  (cytosol)

18. Glycerol-3-phosphate dehydrogenase (menaquinone-8)
   Glycerol 3-phosphate + Menaquinone 8 => Dihydroxyacetone phosphate + Menaquinol 8  (cytosol)
   Genes: ZMO1_ZMO1441

19. Trimethylamine N-oxide reductase (menaquinol 8)
   H+ + Trimethylamine N-oxide + Menaquinol 8 => Trimethylamine + H2O + Menaquinone 8  (cytosol)
   Genes: ZMO1_ZMO1813

20. Hydrogenase (menaquinone8: 2 protons) (periplasm)
   2 H+ [cytosol] + Menaquinone 8 [cytosol] + Hydrogen [cytosol] => 2 H+ [periplasm] + Menaquinol 8 [cytosol]
   Genes: ZMO1_ZMO0301 or ZMO1_ZMO0176

21. Nitrate reductase (Menaquinol-8) (periplasm)
   2 H+ [cytosol] + Menaquinol 8 [cytosol] + Nitrate [cytosol] => 2 H+ [periplasm] + H2O [cytosol] + Menaquinone 8 [cytosol] + Nitrite [cytosol]

22. L-Lactate dehydrogenase (menaquinone), EC 1.1.2.3
   Menaquinone 8 + L-Lactate => Menaquinol 8 + Pyruvate  (cytosol)
   Genes: ZMO1_ZMO1321

23. Trimethylamine N-oxide reductase (menaquinol 8) (periplasm)
   H+ [periplasm] + Trimethylamine N-oxide [periplasm] + Menaquinol 8 [cytosol] => H2O [periplasm] + Trimethylamine [periplasm] + Menaquinone 8 [cytosol]

24. NADPH Quinone Reductase (Menaquinone-8)
   H+ + NADPH + Menaquinone 8 => NADP+ + Menaquinol 8  (cytosol)
   Genes: ZMO1_ZMO1949

25. Dimethyl sulfoxide reductase (Menaquinol 8) (periplasm)
   Dimethyl sulfoxide [periplasm] + Menaquinol 8 [cytosol] => H2O [periplasm] + Dimethyl sulfide [periplasm] + Menaquinone 8 [cytosol]

26. NADH dehydrogenase (menaquinone-8 & 3 protons) (periplasm), EC 1.6.5.3
   4 H+ [cytosol] + Menaquinone 8 [cytosol] + NADH [cytosol] => 3 H+ [periplasm] + NAD+ [cytosol] + Menaquinol 8 [cytosol]
   Genes: ZMO1_ZMO1812 and ZMO1_ZMO1813

27. Cytochrome oxidase bd (menaquinol-8: 2 protons) (periplasm)
   2 H+ [cytosol] + 0.5 O2 [cytosol] + Menaquinol 8 [cytosol] => 2 H+ [periplasm] + H2O [cytosol] + Menaquinone 8 [cytosol]
   Genes: ZMO1_ZMO1571 and ZMO1_ZMO1572

28. Formate Dehydrogenase (menaquinone-8) (periplasm)
   2 H+ [cytosol] + Formate [periplasm] + Menaquinone 8 [cytosol] => H+ [periplasm] + CO2 [periplasm] + Menaquinol 8 [cytosol]

29. Quinol monooxygenase (menaquinol 8)
   2 O2 + Menaquinol 8 => 2 H+ + 2 Superoxide anion + Menaquinone 8  (cytosol)

30. Nitrite Reductase (NADH), EC 1.7.1.15, 1.7.1.4
   5 H+ + 3 NADH + Nitrite => 3 NAD+ + Ammonium + 2 H2O  (cytosol)
   Genes: ZMO1_ZMO0008

Subsystem: Oxidative Phosphorylation